# Glycine, serine and threonine metabolism - Shewanella sp. Pdp11
KEGG pathway shep00260
Organism: Shewanella sp. Pdp11 (Prokaryotes > Bacteria > other Gammaproteobacteria > Shewanella)
The steps and any description are KEGG's general ones. This genome's genes are matched to them by orthology.
Only part of this genome's gene assignments is listed here.
Class: Metabolism > Amino acid metabolism

Serine is derived from 3-phospho-D-glycerate, an intermediate of glycolysis, and glycine is derived from serine. Threonine is an essential amino acid, which animals cannot synthesize. In bacteria and plants, threonine is derived from aspartate.

Serine biosynthesis, glycerate-3P => serine (module M00020, partly present):
Step 1: 3-Phospho-D-glycerate <=> 3-Phosphonooxypyruvate. Reaction R01513.
Step 2: 3-Phosphonooxypyruvate <=> O-Phospho-L-serine. O-Phospho-L-serine + 2-Oxoglutarate <=> 3-Phosphonooxypyruvate + L-Glutamate (R04173, EC 2.6.1.52). Catalysed by phosphoserine aminotransferase: AYJ58_13710.
Step 3: O-Phospho-L-serine => L-Serine. O-Phospho-L-serine + H2O <=> L-Serine + Orthophosphate (R00582, EC 3.1.3.3). Catalysed by phosphoserine phosphatase: AYJ58_18505.

Further reactions:
L-Aspartate => 4-Phospho-L-aspartate. ATP + L-Aspartate <=> ADP + 4-Phospho-L-aspartate (R00480, EC 2.7.2.4). Catalysed by bifunctional aspartokinase / homoserine dehydrogenase 1: thrA (AYJ58_17925).
L-Aspartate 4-semialdehyde <=> L-Homoserine. L-Homoserine + NAD+ <=> L-Aspartate 4-semialdehyde + NADH + H+ (R01773, EC 1.1.1.3). Catalysed by bifunctional aspartokinase / homoserine dehydrogenase 1: thrA.
L-Aspartate 4-semialdehyde <=> L-Homoserine. L-Homoserine + NADP+ <=> L-Aspartate 4-semialdehyde + NADPH + H+ (R01775, EC 1.1.1.3). Catalysed by bifunctional aspartokinase / homoserine dehydrogenase 1: thrA.
Glycine <=> L-Serine. 5,10-Methylenetetrahydrofolate + Glycine + H2O <=> Tetrahydrofolate + L-Serine (R00945, EC 2.1.2.1). Catalysed by glycine hydroxymethyltransferase: glyA (AYJ58_18190).
[Protein]-S8-aminomethyldihydrolipoyllysine + Tetrahydrofolate <=> Dihydrolipoylprotein + 5,10-Methylenetetrahydrofolate + Ammonia (R04125, EC 2.1.2.10). Catalysed by glycine cleavage system T protein (aminomethyltransferase): gcvT (AYJ58_20815).
L-Threonine => L-2-Amino-3-oxobutanoic acid. L-Threonine + NAD+ <=> L-2-Amino-3-oxobutanoic acid + NADH + H+ (R01465, EC 1.1.1.103). Catalysed by threonine 3-dehydrogenase: tdh (AYJ58_02995).
L-Serine => Phosphatidylserine. CDP-diacylglycerol + L-Serine <=> CMP + Phosphatidylserine (R01800, EC 2.7.8.8). Catalysed by CDP-diacylglycerol---serine O-phosphatidyltransferase: pssA (AYJ58_13625).
